A KEGG organism pathway
Organism: Halomonas sp. A40-4 (Prokaryotes > Bacteria > other Gammaproteobacteria > Halomonas)
The steps and any description are KEGG's general ones. This genome's genes are matched to them by orthology.
Only part of this genome's gene assignments is listed here.

## Genes
  rpoA (IT895_00905): DNA-directed RNA polymerase subunit alpha [K03040; EC 2.7.7.6]
  rpoB (IT895_00745): DNA-directed RNA polymerase subunit beta [K03043; EC 2.7.7.6]
  rpoC (IT895_00750): DNA-directed RNA polymerase subunit beta' [K03046; EC 2.7.7.6]
  rpoZ (IT895_18655): DNA-directed RNA polymerase subunit omega [K03060; EC 2.7.7.6]

Name of this pathway: RNA polymerase - Halomonas sp. A40-4
KEGG pathway hspe03020
Class: Genetic Information Processing > Transcription
